One subsystem of GCA_003697165.2 (dienerlab/2026_strain_course), a genome-scale metabolic model of an organism or community that the file does not name: 3 reactions and 1 gene.

1. rxn04674, EC 2.1.1.163
   S-Adenosyl-L-methionine + Demethylphylloquinone => H+ + S-Adenosyl-homocysteine + Vitamin K1  (cytosol)
   Genes: CP033092_2_4447

2. S-adenosylmethione:2-demthylmenaquinole methyltransferase (menaquinone 8), EC 2.1.1.163
   S-Adenosyl-L-methionine + 2-Demethylmenaquinol 8 => H+ + S-Adenosyl-homocysteine + Menaquinol 8  (cytosol)
   Genes: CP033092_2_4447

3. RXN-9220, EC 2.1.1.163
   S-Adenosyl-L-methionine + 2-[(2E,6E,10E,14E,18E)-3,7,11,15,19,23-hexamethyltetracosa-2,6,10,14,18,22-hexaen-1-yl]naphthalene-1,4-diol => H+ + S-Adenosyl-homocysteine + Menaquinol6  (cytosol)
   Genes: CP033092_2_4447

Subsystem: menaquinol-4 biosynthesis I